2702.335 (emmamglass/Gardnerella_Pangenome): Aminoacyl-tRNA biosynthesis
Organism: Gardnerella vaginalis
22 reactions and 23 genes.
The model file names no subsystems; reactions are grouped by the subsystem or pathway that their identifiers have in BiGG, VMH, KEGG or MetaCyc, so a group may be only a fragment of its pathway.
Gene identifiers with a prefix, such as gvg:HMPREF0421_20415, appear to be sequence matches in KEGG and can belong to other species.

1. L-Serine:tRNA(Ser) ligase (AMP-forming) (rxn06446_c), EC 6.1.1.11
   tRNA(Ser) + ATP + L-Serine <-> L-Seryl-tRNA(Ser) + PPi + AMP + 2 H+  (cytosol)
   Genes: gvg:HMPREF0421_20415

2. L-Tyrosine:tRNA(Tyr) ligase (AMP-forming) (rxn30167_c), EC 6.1.1.1
   L-Tyrosine + tRNA(Tyr) + ATP <-> L-Tyrosyl-tRNA(Tyr) + PPi + AMP + H+  (cytosol)
   Genes: gva:HMPREF0424_0676

3. L-Tryptophan -tRNA(Trp) ligase (AMP-forming) (rxn30443_c), EC 6.1.1.2
   L-Tryptophan + tRNA(Trp) + ATP <-> L-Tryptophanyl-tRNA(Trp) + PPi + AMP + H+  (cytosol)
   Genes: gva:HMPREF0424_0020

4. L-Cysteine:tRNA(Cys) ligase (AMP-forming) (rxn06435_c), EC 6.1.1.16
   tRNA(Cys) + L-Cysteine + ATP <-> L-Cysteinyl-tRNA(Cys) + PPi + AMP + H+  (cytosol)
   Genes: gva:HMPREF0424_0329

5. Aspartyl-tRNA synthetase (rxn30161_c), EC 6.1.1.12, 6.1.1.23
   L-Aspartate + tRNA(Asp) + ATP <-> L-Aspartyl-tRNA(Asp) + PPi + AMP + H+  (cytosol)
   Genes: gva:HMPREF0424_0785

6. L-Phenylalanine:tRNA(Ala) ligase (AMP-forming) (rxn30163_c), EC 6.1.1.20
   tRNA(Phe) + ATP + L-Phenylalanine <-> L-Phenylalanyl-tRNA(Phe) + PPi + AMP + H+  (cytosol)
   Genes: gva:HMPREF0424_0671 or gva:HMPREF0424_0672

7. L-Lysine:tRNALys ligase (AMP-forming) (rxn30164_c), EC 6.1.1.6
   L-Lysine + tRNA(Lys) + ATP <-> L-Lysyl-tRNA + PPi + AMP  (cytosol)
   Genes: gva:HMPREF0424_0393 or mkn:MKAN_28120

8. Alanine---Trna Ligase (rxn34556_c), EC 6.1.1.7
   tRNA(Ala) + ATP + L-Alanine <-> L-Alanyl-tRNA + PPi + AMP + H+  (cytosol)
   Genes: gva:HMPREF0424_0375

9. Glycine:tRNA(Gly) ligase (AMP-forming) (rxn35213_c), EC 6.1.1.14
   tRNA(Gly) + ATP + Glycine <-> Glycyl-tRNA(Gly) + PPi + AMP + H+  (cytosol)
   Genes: gva:HMPREF0424_0454

10. Histidyl-tRNA synthetase (rxn30394_c), EC 6.1.1.21
   L-Histidine + tRNA(His) + ATP <-> L-Histidyl-tRNA(His) + PPi + AMP + H+  (cytosol)
   Genes: gva:HMPREF0424_0784

11. Isoleucyl-tRNA synthetase (rxn30401_c), EC 6.1.1.5
   L-Isoleucine + tRNA(Ile) + ATP <-> L-Isoleucyl-tRNA(Ile) + PPi + AMP + H+  (cytosol)
   Genes: gva:HMPREF0424_0433

12. Arginyl-tRNA synthetase (rxn30352_c), EC 6.1.1.19
   L-Arginine + tRNA(Arg) + ATP <-> L-Arginyl-tRNA + PPi + AMP + H+  (cytosol)
   Genes: gva:HMPREF0424_0195

13. L-Methionine:tRNAMet ligase (AMP-forming) (rxn30165_c), EC 6.1.1.10
   tRNA(Met) + ATP + L-Methionine <-> PPi + AMP + H+ + L-Methionyl-tRNA  (cytosol)
   Genes: gva:HMPREF0424_1256

14. L-Methionine:tRNAMet ligase (AMP-forming) (rxn06443_c), EC 6.1.1.10
   tRNA(Met) + ATP + L-Methionine <-> L-Methionyl-tRNA + PPi + AMP + H+  (cytosol)

15. L-Proline:tRNA(Pro) ligase (AMP-forming) (rxn06445_c), EC 6.1.1.15
   tRNA(Pro) + ATP + L-Proline <-> L-Prolyl-tRNA(Pro) + PPi + AMP + 2 H+  (cytosol)
   Genes: gva:HMPREF0424_1079

16. L-Valine:tRNAVal ligase (AMP-forming) (rxn35534_c), EC 6.1.1.9
   tRNA(Val) + ATP + L-Valine <-> L-Valyl-tRNA(Val) + PPi + AMP + H+  (cytosol)
   Genes: gva:HMPREF0424_0192

17. L-Leucine:tRNA(Leu) ligase (AMP-forming) (rxn30168_c), EC 6.1.1.4
   L-Leucine + tRNA(Leu) + ATP <-> L-Leucyl-tRNA + PPi + AMP + H+  (cytosol)
   Genes: gva:HMPREF0424_0944

18. L-Threonine:tRNA(Thr) ligase (AMP-forming) (rxn30166_c), EC 6.1.1.3
   tRNA(Thr) + ATP + L-Threonine <-> L-Threonyl-tRNA(Thr) + PPi + AMP + 2 H+  (cytosol)
   Genes: gva:HMPREF0424_0841

19. L-Aspartate:tRNAAsp ligase (AMP-forming) (rxn06433_c), EC 6.1.1.23
   tRNA(Asn) + ATP + L-Aspartate <-> Asp-tRNA(Asn) + PPi + AMP  (cytosol)

20. Asp-tRNA(Asn):L-glutamine amido-ligase (ADP-forming) (rxn11595_c), EC 6.3.5.6
   Asn-tRNA(Asn) + ADP + Phosphate + L-Glutamate + 2 H+ <-> Asp-tRNA(Asn) + H2O + ATP + L-Glutamine  (cytosol)
   Genes: gva:HMPREF0424_0105 or gvg:HMPREF0421_20065 or gvg:HMPREF0421_20063 or nac:AQV86_03005

21. Glu-Trna(Gln):L-Glutamine Amido-Ligase(Adp-Forming) (rxn10534_c), EC 6.3.5.7
   Glu-tRNA(Gln) + H2O + ATP + L-Glutamine <-> Gln-tRNA(Gln) + ADP + Phosphate + L-Glutamate + H+  (cytosol)
   Genes: gva:HMPREF0424_0105 or gvg:HMPREF0421_20065 or gvg:HMPREF0421_20063 or nac:AQV86_03005

22. Glutamate-Trna Ligase (Glutamyl-Trna Synthetase) (Glurs), Putative (rxn31244_c), EC 6.1.1.24
   tRNA(Gln) + ATP + L-Glutamate <-> PPi + AMP + Glu-tRNA(Gln)  (cytosol)

Genes: gvg:HMPREF0421_20415, gva:HMPREF0424_0676, gva:HMPREF0424_0020, gva:HMPREF0424_0329, gva:HMPREF0424_0105, gvg:HMPREF0421_20065, gvg:HMPREF0421_20063, nac:AQV86_03005, gva:HMPREF0424_0785, gva:HMPREF0424_0671, gva:HMPREF0424_0672, gva:HMPREF0424_0393, mkn:MKAN_28120, gva:HMPREF0424_0375, gva:HMPREF0424_0454, gva:HMPREF0424_0784, gva:HMPREF0424_0433, gva:HMPREF0424_0195, gva:HMPREF0424_1256, gva:HMPREF0424_1079, gva:HMPREF0424_0192, gva:HMPREF0424_0944, gva:HMPREF0424_0841